Pathway: Nucleotide excision repair - Synechococcus sp. WH 7803
KEGG pathway syx03420
Organism: Synechococcus sp. WH 7803 (Prokaryotes > Bacteria > Cyanobacteriota > Synechococcus)
Genes are placed on KEGG's reference pathway by orthology. The organism may not use every step.
Class: Genetic Information Processing > Replication and repair

[Genes]
mfd (SynWH7803_1480): Transcription-repair coupling factor [K03723; EC 5.6.2.4]
uvrA (SynWH7803_2529): Excinuclease ATPase subunit (Excinuclease ABC subunit A) [K03701]
uvrB (SynWH7803_0080): Helicase subunit of the DNA excision repair complex [K03702]
uvrC (SynWH7803_1269): Nuclease subunit of the excinuclease complex (Excinuclease ABC subunit C) [K03703]
uvrD (SynWH7803_0240): UvrD/REP helicase [K03657; EC 5.6.2.4]
polA (SynWH7803_1617): DNA polymerase I [K02335; EC 2.7.7.7]
ligA (SynWH7803_2428): NAD-dependent DNA ligase [K01972; EC 6.5.1.2]
